One subsystem of 699036.5.PATRIC.KEGGprot.bhi (csbl/cdifficile_diet_interactions), a genome-scale metabolic model of an organism or community that the file does not name: 4 reactions and 4 genes.
The model file names no subsystems; reactions are grouped by the subsystem or pathway that their identifiers have in BiGG, VMH, KEGG or MetaCyc, so a group may be only a fragment of its pathway.
Identifiers like cdf:CD630_04480 are KEGG genes, often of other species, which seem to stand in for this genome's matching genes.

- Ornithine <-> D-Ornithine in the cytosol. Ornithine Racemase (EC 5.1.1.10, 5.1.1.12, 5.1.1.9), encoded by cdf:CD630_04480.
- D-Ornithine <-> 2,4-Diaminopentanoate in the cytosol. D-Ornithine 4,5-aminomutase (EC 5.4.3.5), encoded by cdf:CD630_04450 or cdc:CD196_0403.
- H2O + NADP + 2,4-Diaminopentanoate <-> 2-Amino-4-oxopentanoate + NADPH + NH3 + H+ in the cytosol. D-Threo-2,4-Diaminopentanoate:Nadp+ Oxidoreductase(Deaminating) (EC 1.4.1.12), encoded by cdf:CD630_04420.
- H2O + NAD + 2,4-Diaminopentanoate <-> NADH + NH3 + H+ + 2-Amino-4-oxopentanoate in the cytosol. D-threo-2,4-diaminopentanoate:NAD+ oxidoreductase (deaminating) (EC 1.4.1.12), encoded by cdf:CD630_04420.

Genes: cdf:CD630_04450, cdc:CD196_0403, cdf:CD630_04420, cdf:CD630_04480

Subsystem: D-Arginine and D-ornithine metabolism